AGORA2 Helicobacter pylori GAM210Bi: Glycerophospholipid metabolism (part 1 of 2)
Organism: Helicobacter pylori GAM210Bi
148 reactions and 31 genes.
Reactions are grouped by the subsystem they have in other AGORA2 strains.

- S-Adenosyl-L-homocysteine + Water => Adenine + S-Ribosyl-L-homocysteine in the cytoplasm. S-adenosylhomocysteine nucleosidase (EC 3.2.2.9), no gene assigned.
- 14-methyl-hexa-decanoyl-ACP + Coenzyme A <=> acyl carrier protein + fa12coa,Anteiso-C17:0 CoA Anteisoheptadecanoyl-CoA in the cytoplasm. 14-methyl-hexa-decanoyl-ACP[acyl-carrier-protein] transferase (EC 2.3.1.180), encoded by HMPREF1404_RS07425 or WP_001940849.1.
- 2-methylbutanoyl-CoA(4-) + acyl carrier protein <=> 2-methylbutanoyl-ACP,2-methylbutyryl-ACP + Coenzyme A in the cytoplasm. 2-methylbutanoyl-CoA[acyl-carrier-protein] transferase (EC 2.3.1.180), encoded by HMPREF1404_RS07425 or WP_001940849.1.
- 12-methyl-tetra-decanoyl-ACP + Coenzyme A <=> acyl carrier protein + fa4coa,Anteiso-C15:0 CoA Anteisopentadecanoyl-CoA in the cytoplasm. 12-methyl-tetra-decanoyl-ACP[acyl-carrier-protein] transferase (EC 2.3.1.180), encoded by HMPREF1404_RS07425 or WP_001940849.1.
- acyl carrier protein + isobutyryl-CoA(4-) <=> 2-methylpropionyl-ACP,isobutyryl-ACP + Coenzyme A in the cytoplasm. 2-methylpropionyl-CoA[acyl-carrier-protein] transferase (EC 2.3.1.180), encoded by WP_001940849.1 or HMPREF1404_RS07425.
- 14-methyl-pentadecanoyl-ACP + Coenzyme A <=> acyl carrier protein + fa6coa,Iso-C16:0 CoA Isohexadecanoyl-CoA in the cytoplasm. 14-methyl-pentadecanoyl-ACP[acyl-carrier-protein] transferase (EC 2.3.1.180), encoded by HMPREF1404_RS07425 or WP_001940849.1.
- 15-methyl-hexa-decanoyl-ACP + Coenzyme A <=> acyl carrier protein + fa11coa, Iso-C17:0 CoA Isoheptadecanoyl-CoA in the cytoplasm. 15-methyl-hexa-decanoyl-ACP[acyl-carrier-protein] transferase (EC 2.3.1.180), encoded by HMPREF1404_RS07425 or WP_001940849.1.
- 13-methyl-tetra-decanoyl-ACP + Coenzyme A <=> acyl carrier protein + fa3coa,Iso-C15:0 CoA Isopentadecanoyl-CoA in the cytoplasm. 13-methyl-tetra-decanoyl-ACP[acyl-carrier-protein] transferase (EC 2.3.1.180), encoded by HMPREF1404_RS07425 or WP_001940849.1.
- 12-methyl-tridecanoyl-ACP + Coenzyme A <=> acyl carrier protein + fa1coa,Iso-C14:0 CoA Isotetradecanoyl-CoA in the cytoplasm. 12-methyl-tridecanoyl-ACP[acyl-carrier-protein] transferase (EC 2.3.1.180), encoded by WP_001940849.1 or HMPREF1404_RS07425.
- acyl carrier protein + Isovaleryl-CoA <=> 3-methylbutanoyl-ACP,isovaleryl-ACP + Coenzyme A in the cytoplasm. 3-methylbutanoyl-CoA[acyl-carrier-protein] transferase (EC 2.3.1.180), encoded by WP_001940849.1 or HMPREF1404_RS07425.
- acyl carrier protein + Malonyl-CoA => Coenzyme A + Malonyl-[acyl-carrier protein] in the cytoplasm. Malonyl CoAacyl carrier protein S malonyltransferase, encoded by WP_001940849.1 or HMPREF1404_RS07425.
- Coenzyme A + Palmitoyl-ACP (n-C16:0ACP) <=> acyl carrier protein + Palmitoyl-CoA (n-C16:0CoA) in the cytoplasm. hexadecanoyl-ACP[acyl-carrier-protein] transferase (EC 2.3.1.180), encoded by HMPREF1404_RS07425 or WP_001940849.1.
- Coenzyme A + Octadecanoyl-ACP (n-C18:0ACP) <=> acyl carrier protein + Stearoyl-CoA (n-C18:0CoA) in the cytoplasm. stearyl-ACP[acyl-carrier-protein] transferase (EC 2.3.1.180), encoded by HMPREF1404_RS07425 or WP_001940849.1.
- Coenzyme A + Myristoyl-ACP (n-C14:0ACP) <=> acyl carrier protein + Tetradecanoyl-CoA (n-C14:0CoA) in the cytoplasm. tetradecanoyl-ACP[acyl-carrier-protein] transferase (EC 2.3.1.180), encoded by HMPREF1404_RS07425 or WP_001940849.1.
- 1-tetradecanoyl-sn-glycerol 3-phosphate + Tetradecanoyl-CoA (n-C14:0CoA) => Coenzyme A + 1,2-ditetradecanoyl-sn-glycerol 3-phosphate in the cytoplasm. myristoyl-1-acylglycerol-3-phosphate O-acyltransferase (EC 2.3.1.51), encoded by HMPREF1404_RS03190.
- CTP + proton + 1,2-ditetradecanoyl-sn-glycerol 3-phosphate => CDP-1,2-ditetradecanoylglycerol + Diphosphate in the cytoplasm. CDP-diacylglycerol synthetase (n-C14:0) (EC 2.7.7.41), encoded by WP_000656958.1 or HMPREF1404_RS08790.
- CDP-1,2-ditetradecanoylglycerol + Water => CMP + 2 proton + 1,2-ditetradecanoyl-sn-glycerol 3-phosphate in the cytoplasm. CDP-Diacylglycerol pyrophostatase (n-C14:0) (EC 3.6.1.26), encoded by HMPREF1404_RS03055.
- CDP-1,2-ditetradecanoylglycerol + Glycerol 3-phosphate => CMP + proton + Phosphatidylglycerophosphate (ditetradecanoyl, n-C14:0) in the cytoplasm. Phosphatidylglycerol synthase (n-C14:0) (EC 2.7.8.5), encoded by WP_025446783.1 or HMPREF1404_RS0101860.
- Water + Phosphatidylglycerophosphate (ditetradecanoyl, n-C14:0) => Phosphatidylglycerol (ditetradecanoyl, n-C14:0) + hydrogenphosphate in the cytoplasm. phosphatidylglycerol phosphate phosphatase (n-C14:0) (EC 3.1.3.27), encoded by HMPREF1404_RS08355 or WP_001940996.1.
- 2 Phosphatidylglycerol (ditetradecanoyl, n-C14:0) <=> cardiolipin (tetratetradecanoyl, n-C14:0) + Glycerol in the cytoplasm. myristoyl-cardiolipin synthase (EC 2.7.8.-), encoded by HMPREF1404_RS08920.
- 2 Phosphatidylglycerol (dihexadecanoyl, n-C16:0) <=> cardiolipin (tetrahexadecanoyl, n-C16:0) + Glycerol in the cytoplasm. palmitoyl-cardiolipin synthase (EC 2.7.8.-), encoded by HMPREF1404_RS08920.
- 2 Phosphatidylglycerol (dioctadecanoyl, n-C18:0) <=> cardiolipin (tetraoctadecanoyl, n-C18:0) + Glycerol in the cytoplasm. stearoyl-cardiolipin synthase (EC 2.7.8.-), encoded by HMPREF1404_RS08920.
- 2 Phosphatidylglycerol (12-methyl-tetradecanoyl, anteiso-C15) <=> cardiolipin (12-methyl-tetradecanoyl, anteiso-C15) + Glycerol in the cytoplasm. anteisopentadecanoyl-cardiolipin synthase (EC 2.7.8.-), encoded by HMPREF1404_RS08920.
- 2 Phosphatidylglycerol (14-methyl-hexadecanoyl, anteiso-C17) <=> cardiolipin (14-methyl-hexadecanoyl, anteiso-C17) + Glycerol in the cytoplasm. anteisoheptadecanoyl-cardiolipin synthase (EC 2.7.8.-), encoded by HMPREF1404_RS08920.
- 2 Phosphatidylglycerol (12-methyltridecanoyl, iso-C14) <=> cardiolipin (12-methyl-tridecanoyl, iso-C14) + Glycerol in the cytoplasm. isotetradecanoyl-cardiolipin synthase (EC 2.7.8.-), encoded by HMPREF1404_RS08920.
- 2 Phosphatidylglycerol (13-methyltetradecanoyl, iso-C15) <=> cardiolipin (13-methyl-tetradecanoyl, iso-C15) + Glycerol in the cytoplasm. isopentadecanoyl-cardiolipin synthase (EC 2.7.8.-), encoded by HMPREF1404_RS08920.
- 2 Phosphatidylglycerol (14-methylpentadecanoyl, iso-C16) <=> cardiolipin (14-methyl-pentadecanoyl, iso-C16) + Glycerol in the cytoplasm. isohexadecanoyl-cardiolipin synthase (EC 2.7.8.-), encoded by HMPREF1404_RS08920.
- 2 Phosphatidylglycerol (15-methyl-hexadecanoyl, iso-C17) <=> cardiolipin (15-methyl-hexadecanoyl, iso-C17) + Glycerol in the cytoplasm. isoheptadecanoyl-cardiolipin synthase (EC 2.7.8.-), encoded by HMPREF1404_RS08920.
- CDP-1,2-ditetradecanoylglycerol + L-serine => CMP + proton + phosphatidylserine (ditetradecanoyl, n-C14:0) in the cytoplasm. Phosphatidylserine syntase (n-C14:0) (EC 2.7.8.8), encoded by HMPREF1404_RS04480 or WP_001122223.1.
- proton + phosphatidylserine (ditetradecanoyl, n-C14:0) => Carbon dioxide + phosphatidylethanolamine (ditetradecanoyl, n-C14:0) in the cytoplasm. Phosphatidylserine decarboxylase (n-C14:0) (EC 4.1.1.65), encoded by WP_001940198.1.
- 1-octadecanoyl-sn-glycerol 3-phosphate + Stearoyl-CoA (n-C18:0CoA) => Coenzyme A + 1,2-dioctadecanoyl-sn-glycerol 3-phosphate in the cytoplasm. stearoyl-1-acylglycerol-3-phosphate O-acyltransferase (EC 2.3.1.51), encoded by HMPREF1404_RS03190.
- CTP + proton + 1,2-dioctadecanoyl-sn-glycerol 3-phosphate => CDP-1,2-dioctadecanoylglycerol + Diphosphate in the cytoplasm. CDP-diacylglycerol synthetase (n-C18:0) (EC 2.7.7.41), encoded by HMPREF1404_RS08790 or WP_000656958.1.
- CDP-1,2-dioctadecanoylglycerol + Water => CMP + 2 proton + 1,2-dioctadecanoyl-sn-glycerol 3-phosphate in the cytoplasm. CDP-Diacylglycerol pyrophostatase (n-C18:0) (EC 3.6.1.26), encoded by HMPREF1404_RS03055.
- CDP-1,2-dioctadecanoylglycerol + Glycerol 3-phosphate => CMP + proton + Phosphatidylglycerophosphate (dioctadecanoyl, n-C18:0) in the cytoplasm. Phosphatidylglycerol synthase (n-C18:0) (EC 2.7.8.5), encoded by WP_025446783.1 or HMPREF1404_RS0101860.
- Water + Phosphatidylglycerophosphate (dioctadecanoyl, n-C18:0) => Phosphatidylglycerol (dioctadecanoyl, n-C18:0) + hydrogenphosphate in the cytoplasm. phosphatidylglycerol phosphate phosphatase (n-C18:0) (EC 3.1.3.27), encoded by WP_001940996.1 or HMPREF1404_RS08355.
- CDP-1,2-dioctadecanoylglycerol + L-serine => CMP + proton + phosphatidylserine (dioctadecanoyl, n-C18:0) in the cytoplasm. Phosphatidylserine syntase (n-C18:0) (EC 2.7.8.8), encoded by WP_001122223.1 or HMPREF1404_RS04480.
- proton + phosphatidylserine (dioctadecanoyl, n-C18:0) => Carbon dioxide + phosphatidylethanolamine (dioctadecanoyl, n-C18:0) in the cytoplasm. Phosphatidylserine decarboxylase (n-C18:0) (EC 4.1.1.65), encoded by WP_001940198.1.
- 1-hexadecanoyl-sn-glycerol 3-phosphate + Palmitoyl-CoA (n-C16:0CoA) => Coenzyme A + 1,2-dihexadecanoyl-sn-glycerol 3-phosphate in the cytoplasm. palmitoyl-1-acylglycerol-3-phosphate O-acyltransferase (EC 2.3.1.51), encoded by HMPREF1404_RS03190.
- CTP + proton + 1,2-dihexadecanoyl-sn-glycerol 3-phosphate => CDP-1,2-dihexadecanoylglycerol + Diphosphate in the cytoplasm. CDP-diacylglycerol synthetase (n-C16:0) (EC 2.7.7.41), encoded by WP_000656958.1 or HMPREF1404_RS08790.
- CDP-1,2-dihexadecanoylglycerol + Water => CMP + 2 proton + 1,2-dihexadecanoyl-sn-glycerol 3-phosphate in the cytoplasm. CDP-Diacylglycerol pyrophostatase (n-C16:0) (EC 3.6.1.26), encoded by HMPREF1404_RS03055.
- CDP-1,2-dihexadecanoylglycerol + Glycerol 3-phosphate => CMP + proton + Phosphatidylglycerophosphate (dihexadecanoyl, n-C16:0) in the cytoplasm. Phosphatidylglycerol synthase (n-C16:0) (EC 2.7.8.5), encoded by HMPREF1404_RS0101860 or WP_025446783.1.
- Water + Phosphatidylglycerophosphate (dihexadecanoyl, n-C16:0) => Phosphatidylglycerol (dihexadecanoyl, n-C16:0) + hydrogenphosphate in the cytoplasm. phosphatidylglycerol phosphate phosphatase (n-C16:0) (EC 3.1.3.27), encoded by WP_001940996.1 or HMPREF1404_RS08355.
- CDP-1,2-dihexadecanoylglycerol + L-serine => CMP + proton + phosphatidylserine (dihexadecanoyl, n-C16:0) in the cytoplasm. Phosphatidylserine syntase (n-C16:0) (EC 2.7.8.8), encoded by HMPREF1404_RS04480 or WP_001122223.1.
- proton + phosphatidylserine (dihexadecanoyl, n-C16:0) => Carbon dioxide + phosphatidylethanolamine (dihexadecanoyl, n-C16:0) in the cytoplasm. Phosphatidylserine decarboxylase (n-C16:0) (EC 4.1.1.65), encoded by WP_001940198.1.
- 1-isotetradecanoyl-sn-glycerol 3-phosphate (12-methyl-tridecanoyl, iso-C14) + fa1coa,Iso-C14:0 CoA Isotetradecanoyl-CoA => Coenzyme A + proton + 1,2-diisotetradecanoyl-sn-glycerol 3-phosphate (12-methyl-tridecanoyl, iso-C14) in the cytoplasm. isotetradecanoyl-1-acylglycerol-3-phosphate O-acyltransferase (EC 2.3.1.51), encoded by HMPREF1404_RS03190.
- CTP + proton + 1,2-diisotetradecanoyl-sn-glycerol 3-phosphate (12-methyl-tridecanoyl, iso-C14) => CDP-1,2-diisotetradecanoylglycerol (12-methyl-tridecanoyl, iso-C14) + Diphosphate in the cytoplasm. isotetradecanoyl-phosphatidate cytidylyltransferase (EC 2.7.7.41), encoded by WP_000656958.1 or HMPREF1404_RS08790.
- CDP-1,2-diisotetradecanoylglycerol (12-methyl-tridecanoyl, iso-C14) + Glycerol 3-phosphate => CMP + proton + Phosphatidylglycerophosphate (12-methyltridecanoyl, iso-C14) in the cytoplasm. isotetradecanoyl-CDPdiacylglycerolsn-glycerol-3-phosphate 3-phosphatidyltransferase (EC 2.7.8.5), encoded by WP_025446783.1 or HMPREF1404_RS0101860.
- Water + Phosphatidylglycerophosphate (12-methyltridecanoyl, iso-C14) => Phosphatidylglycerol (12-methyltridecanoyl, iso-C14) + hydrogenphosphate in the cytoplasm. isotetradecanoyl-Phosphatidylglycerophosphate phosphohydrolase (EC 3.1.3.27), encoded by WP_001940996.1 or HMPREF1404_RS08355.
- CDP-1,2-diisotetradecanoylglycerol (12-methyl-tridecanoyl, iso-C14) + L-serine => CMP + proton + Phosphatidylserine (12-methyl-tridecanoyl, iso-C14) in the cytoplasm. isotetradecanoyl-CDPdiacylglycerol-serine O-phosphatidyltransferase (EC 2.7.8.8), encoded by HMPREF1404_RS04480 or WP_001122223.1.
- proton + Phosphatidylserine (12-methyl-tridecanoyl, iso-C14) => Carbon dioxide + Phosphatidylethanolamine (12-methyl-tridecanoyl, iso-C14) in the cytoplasm. isotetradecanoyl-phosphatidylserine decarboxylase (EC 4.1.1.65), encoded by WP_001940198.1.
- Glycerol 3-phosphate + proton + fa1coa,Iso-C14:0 CoA Isotetradecanoyl-CoA => 1-isotetradecanoyl-sn-glycerol 3-phosphate (12-methyl-tridecanoyl, iso-C14) + Coenzyme A in the cytoplasm. isotetradecanoyl-glycerol-3-phosphate O-acyltransferase (EC 2.3.1.15), encoded by WP_001877123.1 or (HMPREF1404_RS08865 and HMPREF1404_RS06155).
- 1-isopentadecanoyl-sn-glycerol 3-phosphate (13-methyl-tetradecanoyl, iso-C15) + fa3coa,Iso-C15:0 CoA Isopentadecanoyl-CoA => Coenzyme A + proton + 1,2-diisopentadecanoyl-sn-glycerol 3-phosphate (13-methyl-tetradecanoyl, iso-C15) in the cytoplasm. isopentadecanoyl-1-acylglycerol-3-phosphate O-acyltransferase (EC 2.3.1.51), encoded by HMPREF1404_RS03190.
- CTP + proton + 1,2-diisopentadecanoyl-sn-glycerol 3-phosphate (13-methyl-tetradecanoyl, iso-C15) => CDP-1,2-diisopentadecanoylglycerol (13-methyl-tetradecanoyl, iso-C15) + Diphosphate in the cytoplasm. isopentadecanoyl-phosphatidate cytidylyltransferase (EC 2.7.7.41), encoded by HMPREF1404_RS08790 or WP_000656958.1.
- CDP-1,2-diisopentadecanoylglycerol (13-methyl-tetradecanoyl, iso-C15) + Glycerol 3-phosphate => CMP + proton + Phosphatidylglycerophosphate (13-methyltetradecanoyl, iso-C15) in the cytoplasm. isopentadecanoyl-CDPdiacylglycerolsn-glycerol-3-phosphate 3-phosphatidyltransferase (EC 2.7.8.5), encoded by HMPREF1404_RS0101860 or WP_025446783.1.
- Water + Phosphatidylglycerophosphate (13-methyltetradecanoyl, iso-C15) => Phosphatidylglycerol (13-methyltetradecanoyl, iso-C15) + hydrogenphosphate in the cytoplasm. isopentadecanoyl-Phosphatidylglycerophosphate phosphohydrolase (EC 3.1.3.27), encoded by HMPREF1404_RS08355 or WP_001940996.1.
- CDP-1,2-diisopentadecanoylglycerol (13-methyl-tetradecanoyl, iso-C15) + L-serine => CMP + proton + Phosphatidylserine (13-methyl-tetradecanoyl, iso-C15) in the cytoplasm. isopentadecanoyl-CDPdiacylglycerol-serine O-phosphatidyltransferase (EC 2.7.8.8), encoded by HMPREF1404_RS04480 or WP_001122223.1.
- proton + Phosphatidylserine (13-methyl-tetradecanoyl, iso-C15) => Carbon dioxide + Phosphatidylethanolamine (13-methyl-tetradecanoyl, iso-C15) in the cytoplasm. isopentadecanoyl-phosphatidylserine decarboxylase (EC 4.1.1.65), encoded by WP_001940198.1.
- Glycerol 3-phosphate + proton + fa3coa,Iso-C15:0 CoA Isopentadecanoyl-CoA => 1-isopentadecanoyl-sn-glycerol 3-phosphate (13-methyl-tetradecanoyl, iso-C15) + Coenzyme A in the cytoplasm. isopentadecanoyl-glycerol-3-phosphate O-acyltransferase (EC 2.3.1.15), encoded by WP_001877123.1 or (HMPREF1404_RS06155 and HMPREF1404_RS08865).
- 1-isoheptadecanoyl-sn-glycerol 3-phosphate (15-methyl-hexadecanoyl, iso-C17) + fa11coa, Iso-C17:0 CoA Isoheptadecanoyl-CoA => Coenzyme A + 1,2-diisoheptadecanoyl-sn-glycerol 3-phosphate (15-methyl-hexadecanoyl, iso-C17) in the cytoplasm. isoheptadecanoyl-1-acylglycerol-3-phosphate O-acyltransferase (EC 2.3.1.51), encoded by HMPREF1404_RS03190.
- CTP + proton + 1,2-diisoheptadecanoyl-sn-glycerol 3-phosphate (15-methyl-hexadecanoyl, iso-C17) => CDP-1,2-diisoheptadecanoylglycerol (15-methyl-hexadecanoyl, iso-C17) + Diphosphate in the cytoplasm. isoheptadecanoyl-phosphatidate cytidylyltransferase (EC 2.7.7.41), encoded by HMPREF1404_RS08790 or WP_000656958.1.
- CDP-1,2-diisoheptadecanoylglycerol (15-methyl-hexadecanoyl, iso-C17) + Glycerol 3-phosphate => CMP + proton + Phosphatidylglycerophosphate (15-methyl-hexadecanoyl, iso-C17) in the cytoplasm. isoheptadecanoyl-CDPdiacylglycerolsn-glycerol-3-phosphate 3-phosphatidyltransferase (EC 2.7.8.5), encoded by HMPREF1404_RS0101860 or WP_025446783.1.
- Water + Phosphatidylglycerophosphate (15-methyl-hexadecanoyl, iso-C17) => Phosphatidylglycerol (15-methyl-hexadecanoyl, iso-C17) + hydrogenphosphate in the cytoplasm. isoheptadecanoyl-Phosphatidylglycerophosphate phosphohydrolase (EC 3.1.3.27), encoded by HMPREF1404_RS08355 or WP_001940996.1.
- CDP-1,2-diisoheptadecanoylglycerol (15-methyl-hexadecanoyl, iso-C17) + L-serine => CMP + proton + Phosphatidylserine (15-methyl-hexadecanoyl, iso-C17) in the cytoplasm. isoheptadecanoyl-CDPdiacylglycerol-serine O-phosphatidyltransferase (EC 2.7.8.8), encoded by WP_001122223.1 or HMPREF1404_RS04480.
- proton + Phosphatidylserine (15-methyl-hexadecanoyl, iso-C17) => Carbon dioxide + Phosphatidylethanolamine (15-methyl-hexadecanoyl, iso-C17) in the cytoplasm. isoheptadecanoyl-phosphatidylserine decarboxylase (EC 4.1.1.65), encoded by WP_001940198.1.
- Glycerol 3-phosphate + fa11coa, Iso-C17:0 CoA Isoheptadecanoyl-CoA => 1-isoheptadecanoyl-sn-glycerol 3-phosphate (15-methyl-hexadecanoyl, iso-C17) + Coenzyme A in the cytoplasm. isoheptadecanoyl-glycerol-3-phosphate O-acyltransferase (EC 2.3.1.15), encoded by WP_001877123.1 or (HMPREF1404_RS08865 and HMPREF1404_RS06155).
- 1-isohexadecanoyl-sn-glycerol 3-phosphate (14-methyl-pentadecanoyl, iso-C16) + fa6coa,Iso-C16:0 CoA Isohexadecanoyl-CoA => Coenzyme A + proton + 1,2-diisohexadecanoyl-sn-glycerol 3-phosphate (14-methyl-pentadecanoyl, iso-C16) in the cytoplasm. isohexadecanoyl-1-acylglycerol-3-phosphate O-acyltransferase (EC 2.3.1.51), encoded by HMPREF1404_RS03190.
- CTP + proton + 1,2-diisohexadecanoyl-sn-glycerol 3-phosphate (14-methyl-pentadecanoyl, iso-C16) => CDP-1,2-diisohexadecanoylglycerol (14-methyl-pentadecanoyl, iso-C16) + Diphosphate in the cytoplasm. isohexadecanoyl-phosphatidate cytidylyltransferase (EC 2.7.7.41), encoded by WP_000656958.1 or HMPREF1404_RS08790.
- CDP-1,2-diisohexadecanoylglycerol (14-methyl-pentadecanoyl, iso-C16) + Glycerol 3-phosphate => CMP + proton + Phosphatidylglycerophosphate (14-methylpentadecanoyl, iso-C16) in the cytoplasm. isohexadecanoyl-CDPdiacylglycerolsn-glycerol-3-phosphate 3-phosphatidyltransferase (EC 2.7.8.5), encoded by HMPREF1404_RS0101860 or WP_025446783.1.
- Water + Phosphatidylglycerophosphate (14-methylpentadecanoyl, iso-C16) => Phosphatidylglycerol (14-methylpentadecanoyl, iso-C16) + hydrogenphosphate in the cytoplasm. isohexadecanoyl-Phosphatidylglycerophosphate phosphohydrolase (EC 3.1.3.27), encoded by HMPREF1404_RS08355 or WP_001940996.1.
- CDP-1,2-diisohexadecanoylglycerol (14-methyl-pentadecanoyl, iso-C16) + L-serine => CMP + proton + Phosphatidylserine (14-methyl-pentadecanoyl, iso-C16) in the cytoplasm. isohexadecanoyl-CDPdiacylglycerol-serine O-phosphatidyltransferase (EC 2.7.8.8), encoded by HMPREF1404_RS04480 or WP_001122223.1.
- proton + Phosphatidylserine (14-methyl-pentadecanoyl, iso-C16) => Carbon dioxide + Phosphatidylethanolamine (14-methyl-pentadecanoyl, iso-C16) in the cytoplasm. isohexadecanoyl-phosphatidylserine decarboxylase (EC 4.1.1.65), encoded by WP_001940198.1.
- Glycerol 3-phosphate + proton + fa6coa,Iso-C16:0 CoA Isohexadecanoyl-CoA => 1-isohexadecanoyl-sn-glycerol 3-phosphate (14-methyl-pentadecanoyl, iso-C16) + Coenzyme A in the cytoplasm. isohexadecanoyl-glycerol-3-phosphate O-acyltransferase (EC 2.3.1.15), encoded by WP_001877123.1 or (HMPREF1404_RS06155 and HMPREF1404_RS08865).
- 1-anteisopentadecanoyl-sn-glycerol 3-phosphate (12-methyl-tetradecanoyl, anteiso-C15) + fa4coa,Anteiso-C15:0 CoA Anteisopentadecanoyl-CoA => Coenzyme A + proton + 1,2-dianteisopentadecanoyl-sn-glycerol 3-phosphate (12-methyl-tetradecanoyl, anteiso-C15) in the cytoplasm. anteisopentadecanoyl-1-acylglycerol-3-phosphate O-acyltransferase (EC 2.3.1.51), encoded by HMPREF1404_RS03190.
- CTP + proton + 1,2-dianteisopentadecanoyl-sn-glycerol 3-phosphate (12-methyl-tetradecanoyl, anteiso-C15) => CDP-1,2-dianteisopentadecanoylglycerol (12-methyl-tetradecanoyl, anteiso-C15) + Diphosphate in the cytoplasm. anteisopentadecanoyl-phosphatidate cytidylyltransferase (EC 2.7.7.41), encoded by WP_000656958.1 or HMPREF1404_RS08790.